Porphyrin and chlorophyll metabolism in Escherichia coli B088
Subsystem of Escherichia_7 (cgj-tang/MAMBO_MCMC_run), a genome-scale metabolic model of Escherichia coli B088. It holds 24 reactions and 19 genes.
The model file names no subsystems; reactions are grouped by the subsystem or pathway that their identifiers have in BiGG, VMH, KEGG or MetaCyc, so a group may be only a fragment of its pathway.

1. Uroporphyrinogen I carboxy-lyase (rxn03384_c0), EC 4.1.1.37
   4 H+ + UroporphyrinogenI <-> 4 CO2 + CoproporphyrinogenI  (cytosol_0)
   Genes: fig|550672.3.peg.4074

2. ATP:cob(I)yrinic acid-a,c-diamide Cobeta-adenosyltransferase (rxn03535_c0), EC 2.5.1.17
   ATP + H+ + Cob(I)yrinate diamide <-> Triphosphate + Adenosyl cobyrinate diamide  (cytosol_0)
   Genes: fig|550672.3.peg.749

3. ATP:cobinamide Cobeta-adenosyltransferase (rxn05029_c0), EC 2.5.1.17
   ATP + H+ + Cobinamide <-> Triphosphate + Adenosyl cobinamide  (cytosol_0)
   Genes: fig|550672.3.peg.749

4. Adenosyl cobinamide kinase (rxn03536_c0), EC 2.7.1.156
   ATP + Adenosyl cobinamide <-> ADP + H+ + Adenosyl cobinamide phosphate  (cytosol_0)
   Genes: (fig|550672.3.peg.1728) or (fig|550672.3.peg.4336)

5. Adenosyl cobinamide phosphate guanyltransferase (rxn03537_c0), EC 2.7.7.62
   GTP + Adenosyl cobinamide phosphate <-> PPi + H+ + Adenosylcobinamide-GDP  (cytosol_0)
   Genes: fig|550672.3.peg.1728

6. Adenosylcobalamin 5'-phosphate synthase (rxn03538_c0), EC 2.7.8.26
   alpha-Ribazole + Adenosylcobinamide-GDP <-> H+ + GMP + Calomide  (cytosol_0)
   Genes: fig|550672.3.peg.1727

7. rxn04413 (rxn04413_c0), EC 2.7.1.156
   GTP + Adenosyl cobinamide <-> GDP + H+ + Adenosyl cobinamide phosphate  (cytosol_0)
   Genes: (fig|550672.3.peg.1728) or (fig|550672.3.peg.4336)

8. 5 aminolevulinate hydro lyase adding 5 aminolevulinate and cyclizing porphobilinogen forming (rxn00029_c0), EC 4.2.1.24
   2 5-Aminolevulinate -> 2 H2O + H+ + Porphobilinogen  (cytosol_0)
   Genes: fig|550672.3.peg.384

9. porphobilinogen 4 2 carboxyethyl 3 carboxymethylpyrrol 2 ylmethyltransferase hydrolysing (rxn00060_c0), EC 2.5.1.61, 4.3.1.8
   H2O + 4 Porphobilinogen -> 4 NH3 + Hydroxymethylbilane  (cytosol_0)
   Genes: fig|550672.3.peg.3874

10. Hydroxymethylbilane hydro-lyase(cyclizing) (rxn02264_c0), EC 4.2.1.75
   Hydroxymethylbilane <-> H2O + UroporphyrinogenIII  (cytosol_0)
   Genes: (fig|550672.3.peg.3873) or (fig|550672.3.peg.352)

11. Uroporphyrinogen-III carboxy-lyase (rxn02288_c0), EC 4.1.1.37
   4 H+ + UroporphyrinogenIII <-> 4 CO2 + CoproporphyrinogenIII  (cytosol_0)
   Genes: fig|550672.3.peg.4074

12. coproporphyrinogen III S adenosyl L methionine oxidoreductasedecarboxylating (rxn04704_c0), EC 1.3.98.3, 1.3.99.22
   2 S-Adenosyl-L-methionine + CoproporphyrinogenIII <-> 2 CO2 + 2 L-Methionine + ProtoporphyrinogenIX + 2 5'-Deoxyadenosine  (cytosol_0)
   Genes: fig|550672.3.peg.3936

13. Coproporphyrinogen:oxygen oxidoreductase(decarboxylating) (rxn02303_c0), EC 1.3.3.3
   O2 + 2 H+ + CoproporphyrinogenIII <-> 2 H2O + 2 CO2 + ProtoporphyrinogenIX  (cytosol_0)
   Genes: fig|550672.3.peg.2162

14. precorrin-8X methylmutase (rxn04052_c0), EC 5.4.1.2, 5.4.99.60
   2 H+ + Cobalt-precorrin 8 <-> Cobyrinate  (cytosol_0)
   Genes: fig|550672.3.peg.258

15. Fe(II):oxygen oxidoreductase (rxn00056_c0), EC 1.16.3.1
   O2 + 4 H+ + 4 Fe2+ <-> 2 H2O + 4 fe3  (cytosol_0)
   Genes: fig|550672.3.peg.1051

16. Nicotinate nucleotide dimethylbenzimidazole phospho D ribosyltransferase (rxn02897_c0), EC 2.4.2.21
   Nicotinate ribonucleotide + Dimethylbenzimidazole <-> H+ + Niacin + alpha-Ribazole 5'-phosphate  (cytosol_0)
   Genes: fig|550672.3.peg.1726

17. alpha-ribazole 5-phosphate phosphatase (rxn03150_c0), EC 3.1.3.73
   H2O + alpha-Ribazole 5'-phosphate -> Phosphate + alpha-Ribazole  (cytosol_0)
   Genes: fig|550672.3.peg.211

18. Precorrin 8X 11,12-methylmutase (rxn03512_c0), EC 5.4.1.2, 5.4.99.61
   3 H+ + Precorrin 8 <-> Hydrogenobyrinate  (cytosol_0)
   Genes: fig|550672.3.peg.258

19. protoheme ferro lyase protoporphyrin forming (rxn00224_c0), EC 4.99.1.1
   Protoporphyrin + Fe2+ <-> Heme + 2 H+  (cytosol_0)
   Genes: fig|550672.3.peg.496

20. protoheme IX farnesyltransferase (rxn08707_c0), EC 2.5.1.-
   H2O + Heme + Farnesyldiphosphate <-> PPi + H+ + hemeO  (cytosol_0)
   Genes: fig|550672.3.peg.449

21. S-Adenosyl-L-methionine:uroporphyrin-III C-methyltransferase (rxn02774_c0), EC 1.3.1.76
   NAD + Precorrin 2 -> NADH + 2 H+ + Sirohydrochlorin  (cytosol_0)
   Genes: unknown gene

22. S-Adenosyl-L-methionine:uroporphyrin-III C-methyltransferase (rxn02056_c0), EC 4.99.1.4
   Sirohydrochlorin + Fe2+ -> 2 H+ + Siroheme  (cytosol_0)
   Genes: unknown gene

23. L-Glutamate:tRNA(Glu) ligase (AMP-forming) (rxn06937_c0), EC 6.1.1.17, 6.1.1.24
   ATP + L-Glutamate + tRNA-Glu -> PPi + AMP + H+ + L-Glutamyl-tRNA-Glu  (cytosol_0)
   Genes: fig|550672.3.peg.2131

24. L glutamate semialdehyde NADP oxidoreductaseL glutamyl tRNAGlu forming (rxn06591_c0), EC 1.2.1.70
   NADPH + H+ + L-Glutamyl-tRNA-Glu <-> NADP + L-Glutamate1-semialdehyde + tRNA-Glu  (cytosol_0)
   Genes: fig|550672.3.peg.1512